Fatty acid biosynthesis in Vibrio vulnificus YJ016
Subsystem of Vibrio vulnificus YJ016 (ModelSEED/ProjectNotebooks), a genome-scale metabolic model of Vibrio vulnificus YJ016. It holds 30 reactions and 13 genes.
The model file names no subsystems; reactions are grouped by the subsystem or pathway that their identifiers have in BiGG, VMH, KEGG or MetaCyc, so a group may be only a fragment of its pathway.

1. Palmitate:CoA ligase (AMP-forming) (rxn00947), EC 6.2.1.3
   Palmitate + H+ + CoA + ATP => PPi + AMP + Palmitoyl-CoA  (cytosol)
   Genes: peg_1121 or peg_3445 or peg_5167 or peg_2735

2. hexadecanoyl-ACP:[acyl-carrier-protein] transferase (rxn05458)
   CoA + hexadecanoyl-acp <=> Palmitoyl-CoA + ACP  (cytosol)
   Genes: peg_1342

3. malonyl-ACP:[acyl-carrier-protein] transferase (rxn05465), EC 2.3.1.39, 2.3.1.85, 2.3.1.86
   Malonyl-CoA + ACP <=> CoA + Malonyl-acyl-carrierprotein-  (cytosol)
   Genes: peg_1342

4. hexanoyl-[acyl-carrier protein]:malonyl-[acyl-carrier-protein] (rxn05350), EC 2.3.1.179, 2.3.1.180, 2.3.1.41
   H+ + Hexanoyl-ACP + Malonyl-acyl-carrierprotein- => CO2 + 3-oxooctanoyl-acp + ACP  (cytosol)
   Genes: peg_1341 or peg_1345 or peg_2497

5. (3R)-3-Hydroxyoctanoyl-[acyl-carrier-protein]:NADP+ oxidoreductase (rxn05341), EC 1.1.1.100, 2.3.1.85, 2.3.1.86
   (R)-3-Hydroxyoctanoyl-[acyl-carrier protein] + NADP <=> H+ + NADPH + 3-oxooctanoyl-acp  (cytosol)
   Genes: peg_1343

6. acetyl-CoA:[acyl-carrier-protein] S-acetyltransferase (rxn05349), EC 2.3.1.179, 2.3.1.180, 2.3.1.38
   Acetyl-CoA + ACP <=> Acetyl-ACP + CoA  (cytosol)
   Genes: peg_1341 and peg_1345

7. Acyl-[acyl-carrier-protein]:malonyl-[acyl-carrier-protein] (rxn05347), EC 2.3.1.179, 2.3.1.180, 2.3.1.41
   Acetyl-ACP + H+ + Malonyl-acyl-carrierprotein- => CO2 + Acetoacetyl-ACP + ACP  (cytosol)
   Genes: peg_1341 or peg_1345 or peg_2497

8. (3R)-3-Hydroxybutanoyl-[acyl-carrier protein]:NADP+ oxidoreductase (rxn05339), EC 1.1.1.100, 2.3.1.85, 2.3.1.86
   (R)-3-Hydroxybutanoyl-[acyl-carrier protein] + NADP <=> H+ + NADPH + Acetoacetyl-ACP  (cytosol)
   Genes: peg_1343

9. Octanoyl-[acyl-carrier protein]:malonyl-[acyl-carrier-protein] (rxn05343), EC 2.3.1.179, 2.3.1.180, 2.3.1.41
   H+ + Octanoyl-ACP + Malonyl-acyl-carrierprotein- => 3-oxodecanoyl-acp + CO2 + ACP  (cytosol)
   Genes: peg_1341 or peg_1345 or peg_2497

10. (3R)-3-Hydroxydecanoyl-[acyl-carrier-protein]:NADP+ oxidoreductase (rxn05338), EC 1.1.1.100, 2.3.1.85, 2.3.1.86
   (R)-3-Hydroxydecanoyl-[acyl-carrier protein] + NADP <=> 3-oxodecanoyl-acp + H+ + NADPH  (cytosol)
   Genes: peg_1343

11. Tetradecanoyl-[acyl-carrier protein]:malonyl-[acyl-carrier-protein] (rxn05344), EC 2.3.1.179, 2.3.1.180, 2.3.1.41
   H+ + Myristoyl-ACP + Malonyl-acyl-carrierprotein- => CO2 + 3-oxohexadecanoyl-acp + ACP  (cytosol)
   Genes: peg_1341 or peg_1345 or peg_2497

12. (3R)-3-Hydroxypalmitoyl-[acyl-carrier-protein]:NADP+ oxidoreductase (rxn05336), EC 1.1.1.100, 2.3.1.85, 2.3.1.86
   R-3-hydroxypalmitoyl-acyl-carrierprotein- + NADP <=> H+ + 3-oxohexadecanoyl-acp + NADPH  (cytosol)
   Genes: peg_1343

13. dodecanoyl-[acyl-carrier-protein]:malonyl-[acyl-carrier-protein] (rxn05345), EC 2.3.1.179, 2.3.1.180, 2.3.1.41
   H+ + Dodecanoyl-ACP + Malonyl-acyl-carrierprotein- => 3-oxotetradecanoyl-acp + CO2 + ACP  (cytosol)
   Genes: peg_1341 or peg_1345 or peg_2497

14. (3R)-3-Hydroxytetradecanoyl-[acyl-carrier-protein]:NADP+ (rxn05342), EC 1.1.1.100, 2.3.1.85, 2.3.1.86
   HMA + NADP <=> 3-oxotetradecanoyl-acp + H+ + NADPH  (cytosol)
   Genes: peg_1343

15. butyryl-[acyl-carrier protein]:malonyl-[acyl-carrier-protein] (rxn05346), EC 2.3.1.179, 2.3.1.180, 2.3.1.41
   H+ + Butyryl-ACP + Malonyl-acyl-carrierprotein- => 3-Oxohexanoyl-[acp] + CO2 + ACP  (cytosol)
   Genes: peg_1341 or peg_1345 or peg_2497

16. (3R)-3-Hydroxyhexanoyl-[acyl-carrier-protein]:NADP+ oxidoreductase (rxn05337), EC 1.1.1.100, 2.3.1.85, 2.3.1.86
   D-3-Hydroxyhexanoyl-[acp] + NADP <=> 3-Oxohexanoyl-[acp] + H+ + NADPH  (cytosol)
   Genes: peg_1343

17. Decanoyl-[acyl-carrier protein]:malonyl-[acyl-carrier-protein] (rxn05348), EC 2.3.1.179, 2.3.1.180, 2.3.1.41
   H+ + Malonyl-acyl-carrierprotein- + Decanoyl-ACP => CO2 + 3-oxododecanoyl-acp + ACP  (cytosol)
   Genes: peg_1341 or peg_1345 or peg_2497

18. (3R)-3-Hydroxydodecanoyl-[acyl-carrier-protein]:NADP+ oxidoreductase (rxn05340), EC 1.1.1.100, 2.3.1.85, 2.3.1.86
   D-3-Hydroxydodecanoyl-[acp] + NADP <=> H+ + NADPH + 3-oxododecanoyl-acp  (cytosol)
   Genes: peg_1343

19. (3R)-3-Hydroxybutanoyl-[acyl-carrier-protein] hydro-lyase (rxn05329), EC 4.2.1.58
   (R)-3-Hydroxybutanoyl-[acyl-carrier protein] <=> H2O + But-2-enoyl-[acyl-carrier protein]  (cytosol)
   Genes: peg_1730 or peg_1144 or peg_2614

20. Butyryl-[acyl-carrier protein]:malonyl-CoA (rxn05322), EC 1.3.1.9, 2.3.1.86
   H+ + But-2-enoyl-[acyl-carrier protein] + NADH => Butyryl-ACP + NAD  (cytosol)
   Genes: GAP

21. (3R)-3-Hydroxybutanoyl-[acyl-carrier-protein] hydro-lyase (rxn05331), EC 2.3.1.85, 2.3.1.86, 4.2.1.58
   D-3-Hydroxydodecanoyl-[acp] <=> (2E)-Dodecenoyl-[acp] + H2O  (cytosol)
   Genes: peg_1730 or peg_1144 or peg_2614

22. Dodecanoyl-[acyl-carrier protein]:malonyl-CoA (rxn05324), EC 1.3.1.9, 2.3.1.86
   (2E)-Dodecenoyl-[acp] + H+ + NADH => Dodecanoyl-ACP + NAD  (cytosol)
   Genes: GAP

23. (3R)-3-Hydroxypalmitoyl-[acyl-carrier-protein] hydro-lyase (rxn05332), EC 2.3.1.85, 2.3.1.86, 4.2.1.61
   R-3-hydroxypalmitoyl-acyl-carrierprotein- <=> H2O + (2E)-Hexadecenoyl-[acp]  (cytosol)
   Genes: peg_1730 or peg_1144 or peg_2614

24. (3R)-3-Hydroxybutanoyl-[acyl-carrier-protein] hydro-lyase (rxn05333), EC 2.3.1.85, 2.3.1.86, 4.2.1.58
   (R)-3-Hydroxydecanoyl-[acyl-carrier protein] <=> H2O + (2E)-Decenoyl-[acp]  (cytosol)
   Genes: peg_1730 or peg_1144 or peg_2614

25. Decanoyl-[acyl-carrier protein]:malonyl-CoA (rxn05327), EC 1.3.1.9, 2.3.1.86
   H+ + NADH + (2E)-Decenoyl-[acp] => NAD + Decanoyl-ACP  (cytosol)
   Genes: GAP

26. (3R)-3-Hydroxybutanoyl-[acyl-carrier-protein] hydro-lyase (rxn05334), EC 2.3.1.85, 2.3.1.86, 4.2.1.58
   (R)-3-Hydroxyoctanoyl-[acyl-carrier protein] <=> H2O + (2E)-Octenoyl-[acp]  (cytosol)
   Genes: peg_1730 or peg_1144 or peg_2614

27. Octanoyl-[acyl-carrier protein]:malonyl-CoA (rxn05325), EC 1.3.1.9, 2.3.1.86
   H+ + (2E)-Octenoyl-[acp] + NADH => Octanoyl-ACP + NAD  (cytosol)
   Genes: GAP

28. (3R)-3-Hydroxybutanoyl-[acyl-carrier-protein] hydro-lyase (rxn05330), EC 2.3.1.85, 2.3.1.86, 4.2.1.58
   D-3-Hydroxyhexanoyl-[acp] <=> H2O + (2E)-Hexenoyl-[acp]  (cytosol)
   Genes: peg_1730 or peg_1144 or peg_2614

29. Hexanoyl-[acyl-carrier protein]:malonyl-CoA (rxn05326), EC 1.3.1.9, 2.3.1.86
   H+ + (2E)-Hexenoyl-[acp] + NADH => Hexanoyl-ACP + NAD  (cytosol)
   Genes: GAP

30. (3R)-3-Hydroxypalmitoyl-[acyl-carrier-protein] hydro-lyase (rxn05335), EC 2.3.1.85, 2.3.1.86, 4.2.1.59
   HMA <=> H2O + (2E)-Tetradecenoyl-[acp]  (cytosol)
   Genes: peg_1730 or peg_1144 or peg_2614

Genes: peg_1121, peg_3445, peg_5167, peg_2735, peg_1341, peg_1345, peg_2497, peg_1342, GAP, peg_1730, peg_1144, peg_2614, peg_1343